Glycolysis / Gluconeogenesis in Escherichia coli (genome 562.13545)
Subsystem of BiGGr 562_13545, a genome-scale metabolic model of Escherichia coli (genome 562.13545). It holds 18 reactions and 32 genes.
The model file names no subsystems; reactions are grouped by the subsystem or pathway that their identifiers have in BiGG, VMH, KEGG or MetaCyc, so a group may be only a fragment of its pathway.

1. Glucose-1-phosphatase (G1PP), EC 3.1.3.10
   D-glucopyranose 1-phosphate(2-) + H2O -> D-glucopyranose + phosphate  (cytosol)
   Genes: NDEOHFAL_02382 or NDEOHFAL_04017 or NDEOHFAL_03831

2. hexokinase (D-glucose:ATP) (HEX1), EC 2.7.1.1, 2.7.1.2
   ATP(4-) + D-glucopyranose -> ADP(3-) + D-glucopyranose 6-phosphate(2-) + hydron  (cytosol)
   Genes: NDEOHFAL_02478

3. pyruvate kinase (PYK), EC 2.7.1.40
   ADP(3-) + hydron + phosphonatoenolpyruvate -> ATP(4-) + pyruvate  (cytosol)
   Genes: NDEOHFAL_01917 or NDEOHFAL_01733

4. glucose-1-phosphate adenylyltransferase (GLGC), EC 2.7.7.27
   ATP(4-) + D-glucopyranose 1-phosphate(2-) + hydron -> ADP alpha-D-glucoside(2-) + diphosphate(3-)  (cytosol)
   Genes: NDEOHFAL_03539

5. phosphoenolpyruvate synthase (PPS), EC 2.7.9.2
   ATP(4-) + H2O + pyruvate -> adenosine 5'-monophosphate(2-) + 2 hydron + phosphonatoenolpyruvate + phosphate  (cytosol)
   Genes: NDEOHFAL_01759

6. glyceraldehyde-3-phosphate dehydrogenase (GAPD), EC 1.2.1.12, 1.2.1.59
   glyceraldehyde 3-phosphate(2-) + NAD(1-) + phosphate <-> 3-phosphonato-D-glyceroyl phosphate(4-) + hydron + NADH(2-)  (cytosol)
   Genes: NDEOHFAL_01840 or NDEOHFAL_01502

7. phosphoglycerate kinase (PGK), EC 2.7.2.3
   3-phosphonato-D-glycerate(3-) + ATP(4-) <-> 3-phosphonato-D-glyceroyl phosphate(4-) + ADP(3-)  (cytosol)
   Genes: NDEOHFAL_03062

8. enolase (ENO), EC 4.2.1.11
   2-phosphonato-D-glycerate(3-) <-> H2O + phosphonatoenolpyruvate  (cytosol)
   Genes: NDEOHFAL_02887

9. phosphofructokinase (PFK), EC 2.7.1.11
   ATP(4-) + beta-D-fructofuranose 6-phosphate(2-) -> ADP(3-) + beta-D-fructofuranose 1,6-bisphosphate(4-) + hydron  (cytosol)
   Genes: NDEOHFAL_04051 or NDEOHFAL_01780

10. fructose-bisphosphatase (FBP), EC 3.1.3.11
   beta-D-fructofuranose 1,6-bisphosphate(4-) + H2O -> beta-D-fructofuranose 6-phosphate(2-) + phosphate  (cytosol)
   Genes: NDEOHFAL_04387 or NDEOHFAL_04060 or NDEOHFAL_03066 or NDEOHFAL_03831

11. glucose-6-phosphate isomerase (PGI), EC 5.3.1.9
   D-glucopyranose 6-phosphate(2-) <-> beta-D-fructofuranose 6-phosphate(2-)  (cytosol)
   Genes: NDEOHFAL_04159

12. fructose 6-phosphate aldolase (F6PA), EC 4.1.2
   beta-D-fructofuranose 6-phosphate(2-) <-> dihydroxyacetone + glyceraldehyde 3-phosphate(2-)  (cytosol)
   Genes: NDEOHFAL_00845 or NDEOHFAL_04081

13. fructose-bisphosphate aldolase (FBA), EC 4.1.2.13
   beta-D-fructofuranose 1,6-bisphosphate(4-) <-> glycerone phosphate(2-) + glyceraldehyde 3-phosphate(2-)  (cytosol)
   Genes: NDEOHFAL_03061 or NDEOHFAL_02188

14. triose-phosphate isomerase (TPI), EC 5.3.1.1
   glycerone phosphate(2-) <-> glyceraldehyde 3-phosphate(2-)  (cytosol)
   Genes: NDEOHFAL_04054

15. pyruvate dehydrogenase (PDH), EC 1.2.1, 1.2.1.51, 1.2.4.1
   coenzyme A(4-) + NAD(1-) + pyruvate -> acetyl-CoA(4-) + CO2 + NADH(2-)  (cytosol)
   Genes: NDEOHFAL_00112 and NDEOHFAL_00113 and NDEOHFAL_00111

16. glucose-6-phosphate phosphatase (G6PP), EC 3.1.3.58, 3.1.3.9
   D-glucopyranose 6-phosphate(2-) + H2O -> D-glucopyranose + phosphate  (cytosol)
   Genes: NDEOHFAL_00842 or NDEOHFAL_03960 or NDEOHFAL_02382

17. Glucose-1-phosphatase (G1PPpp), EC 3.1.3.10
   D-glucopyranose 1-phosphate(2-) + H2O -> D-glucopyranose + phosphate  (periplasm)
   Genes: NDEOHFAL_01022 or NDEOHFAL_00414

18. phosphoglycerate mutase (PGM), EC 5.4.2.1, 5.4.2.11, 5.4.2.12
   2-phosphonato-D-glycerate(3-) <-> 3-phosphonato-D-glycerate(3-)  (cytosol)
   Genes: NDEOHFAL_00775 or NDEOHFAL_03729

Genes: NDEOHFAL_04387, NDEOHFAL_04060, NDEOHFAL_03066, NDEOHFAL_03831, NDEOHFAL_03539, NDEOHFAL_01917, NDEOHFAL_01733, NDEOHFAL_02382, NDEOHFAL_04017, NDEOHFAL_02887, NDEOHFAL_03061, NDEOHFAL_02188, NDEOHFAL_01759, NDEOHFAL_04159, NDEOHFAL_03062, NDEOHFAL_00845, NDEOHFAL_04081, NDEOHFAL_01840, NDEOHFAL_01502, NDEOHFAL_02478, NDEOHFAL_00112, NDEOHFAL_00113, NDEOHFAL_00111, NDEOHFAL_00842, NDEOHFAL_03960, NDEOHFAL_01022, NDEOHFAL_00414, NDEOHFAL_04051, NDEOHFAL_01780, NDEOHFAL_00775, NDEOHFAL_03729, NDEOHFAL_04054